One subsystem of AGORA2 Enterococcus faecalis ERV63, a genome-scale metabolic model of Enterococcus faecalis ERV63, version 2.01: 5 reactions and 8 genes.

1. CMP-N-acetylneuraminate:alpha-N-acetylneuraminyl-2,3-beta-D-galactoside alpha-2,8-N-acetylneuraminyltransferase
   CMP-N-acetyl-beta-neuraminate(2-) + alpha-N-acetylneuraminosyl-(2->3)-beta-D-galactosyl-(1->4)-beta-D-glucosylceramide(1-) <-> CMP + GD3 + H+  (cytosol)
   Genes: HMPREF1336_RS18975

2. CMP-N-acetylneuraminate:alpha-N-acetylneuraminyl-2,3-beta-D-galactoside alpha-2,8-N-acetylneuraminyltransferase
   alpha-N-Acetylneuraminyl-2,3-beta-D-galactosyl-R + CMP-N-acetyl-beta-neuraminate(2-) <-> alpha-N-Acetylneuraminyl-2,8-alpha-N-acetylneuraminyl-2,3-beta-D- galactosyl-R + CMP + H+  (cytosol)
   Genes: HMPREF1336_RS18975

3. Acylneuraminyl hydrolase
   N-acetylneuraminate + GT1b <-> GQ1 + H2O  (cytosol)
   Genes: HMPREF1336_RS19155 or HMPREF1336_RS08380 or HMPREF1336_RS09805 or WP_010715114.1 or HMPREF1336_RS09830

4. Acylneuraminyl hydrolase
   N-acetylneuraminate + D-galactosyl-N-acylsphingosine + H+ <-> N-Acetylneuraminyl-Galactosylceramide + H2O  (cytosol)
   Genes: HMPREF1336_RS08380 or WP_010715114.1 or HMPREF1336_RS09805 or HMPREF1336_RS09830 or HMPREF1336_RS19155

5. D-Galactosyl-N-acetyl-D-galactosaminyl-(N-acetylneuraminyl)-D- galactosyl-D-glucosylceramide galactohydrolase
   ganglioside GM1 + H2O <-> N-Acetyl-D-galactosaminyl-1,4-beta-N-acetylneuraminyl-2,3-alpha-D- galactosyl-1,4-beta-D-glucosylceramide + D-Galactose  (cytosol)
   Genes: HMPREF1336_RS07445 or WP_033591986.1

Genes: HMPREF1336_RS18975, HMPREF1336_RS19155, HMPREF1336_RS08380, HMPREF1336_RS09805, WP_010715114.1, HMPREF1336_RS09830, HMPREF1336_RS07445, WP_033591986.1

Subsystem: N-glycan degradation